One subsystem of Ectocarpus_Saccharina_orthofinder (natJimenez/eukaryo_methods), a genome-scale metabolic model of an organism or community that the file does not name: 4 reactions and 12 genes.

1. malate dehydrogenase (NADP+)
   oxaloacetate + H+ + NADPH => NADP+ + (S)-malate  (cytosol)
   Genes: CBN78787.1

2. malate dehydrogenase
   (S)-malate + NADP+ => CO2 + NADPH + pyruvate  (cytosol)
   Genes: (CBJ33819.1) or (CBN77656.1 and CBN77654.1) or (CBJ25596.1)

3. pyruvate phosphate dikinase
   phosphate + pyruvate + ATP <=> H+ + phosphoenolpyruvate + AMP + diphosphate  (cytosol)
   Genes: CBN74442.1

4. carbonate dehydratase
   hydrogencarbonate + H+ <=> H2O + CO2  (cytosol)
   Genes: (CBN76072.1) or (CBN79571.1) or (CBN76519.1) or (CBJ49068.1) or (CBN75766.1) or (CBN77745.1) or (CBN76519.1)

Subsystem: C4 photosynthetic carbon assimilation cycle, NADP-ME type